Aminoacyl-tRNA biosynthesis in Burkholderia pseudomallei (strain 1710b)
Subsystem of Path2Models BMID000000141029, a genome-scale metabolic model of Burkholderia pseudomallei (strain 1710b). It holds 27 reactions and 66 genes.
The model assigns no subsystems; reactions are grouped by the KEGG pathway of their KEGG reaction, so a group may be only a fragment of its pathway. Arrows are two-way because the pipeline did not curate directions.

1. selenophosphate:L-seryl-tRNASec selenium transferase (MNXR55909_i), EC 2.9.1.1
   H(+) + phosphate + L-selenocysteinyl-tRNA(Sec) ⇌ selenophosphate + L-seryl-tRNA(Sec)  (intracellular)
   Genes: BURPS1710b_A0726 or MetaCyc_GBYB_4524_MONOMER

2. L-serine:tRNASec ligase (AMP-forming) (MNXR60695_i), EC 6.1.1.11
   H(+) + ATP + L-serine + tRNA(Sec) ⇌ diphosphate(3-) + AMP + L-seryl-tRNA(Sec)  (intracellular)
   Genes: BURPS1710b_3072 or MetaCyc_GBYB_3072_MONOMER

3. L-glutamate:tRNA(Glu) ligase (AMP-forming) (MNXR48752_i), EC 6.1.1.17, 6.1.1.24
   ATP + L-glutamate + tRNA(Glu) ⇌ diphosphate(3-) + AMP + L-glutamyl-tRNA(Glu)  (intracellular)
   Genes: BURPS1710b_2628 or MetaCyc_GBYB_2628_MONOMER

4. Glu-tRNA(Gln):L-glutamine amido-ligase(ADP-forming) (MNXR59559_i), EC 6.3.5.7
   H2O + ATP + L-glutamine zwitterion + L-glutamyl-tRNA(Glu) ⇌ 2 H(+) + ADP + L-glutamate + Gln-tRNA(Gln) + phosphate  (intracellular)
   Genes: BURPS1710b_0367 or BURPS1710b_0368 or BURPS1710b_0369 or BURPS1710b_3019 or BURPS1710b_A0722 or MetaCyc_GBYB_4520_MONOMER or MetaCyc_GBYB_367_MONOMER or MetaCyc_GBYB_368_MONOMER or MetaCyc_GBYB_369_MONOMER

5. L-Glutamine:tRNA(Gln) ligase (AMP-forming) (MNXR35885_i), EC 6.1.1.18
   H(+) + diphosphate(3-) + AMP + Gln-tRNA(Gln) ⇌ ATP + L-glutamine zwitterion + tRNA(Gln)  (intracellular)
   Genes: BURPS1710b_1812 or MetaCyc_GBYB_1812_MONOMER

6. Asp-tRNA(Asn):L-glutamine amido-ligase (ADP-forming) (MNXR36000_i), EC 6.3.5.6
   H2O + ATP + L-glutamine zwitterion + L-aspartyl-tRNA(Asn) ⇌ 2 H(+) + ADP + L-glutamate + Asn-tRNA(Asn) + phosphate  (intracellular)
   Genes: BURPS1710b_0367 or BURPS1710b_0368 or BURPS1710b_0369 or BURPS1710b_3019 or BURPS1710b_A0722 or MetaCyc_GBYB_4520_MONOMER

7. L-Asparagine:tRNA(Asn) ligase (AMP-forming) (MNXR48605_i), EC 6.1.1.22
   H(+) + diphosphate(3-) + AMP + Asn-tRNA(Asn) ⇌ L-asparagine zwitterion + ATP + tRNA(Asn)  (intracellular)

8. L-Aspartate:tRNAAsp ligase (AMP-forming) (MNXR48604_i), EC 6.1.1.-, 6.1.1.23
   ATP + L-aspartate(1-) + tRNA(Asn) ⇌ diphosphate(3-) + AMP + L-aspartyl-tRNA(Asn)  (intracellular)

9. L-Aspartate:tRNA(Asp) ligase (AMP-forming) (MNXR55086_i), EC 6.1.1.12, 6.1.1.23
   ATP + L-aspartate(1-) + tRNA(Asp) ⇌ diphosphate(3-) + AMP + L-aspartyl-tRNA(Asn)  (intracellular)
   Genes: BURPS1710b_0852 or MetaCyc_GBYB_852_MONOMER

10. L-Isoleucine:tRNA(Ile) ligase (AMP-forming) (MNXR48610_i), EC 6.1.1.5
   H(+) + diphosphate(3-) + AMP + L-isoleucyl-tRNA(Ile) ⇌ L-isoleucine zwitterion + ATP + tRNA(Ile)  (intracellular)
   Genes: BURPS1710b_1122 or BURPS1710b_A0334 or MetaCyc_GBYB_4132_MONOMER or MetaCyc_GBYB_1122_MONOMER

11. L-Histidine:tRNA(His) ligase (AMP-forming) (MNXR48609_i), EC 6.1.1.21
   H(+) + diphosphate(3-) + AMP + L-histidyl-tRNA(His) ⇌ L-histidine zwitterion + ATP + tRNA(His)  (intracellular)
   Genes: BURPS1710b_2353 or MetaCyc_GBYB_2353_MONOMER

12. L-Phenylalanine:tRNA(Ala) ligase (AMP-forming) (MNXR48614_i), EC 6.1.1.20
   H(+) + diphosphate(3-) + AMP + L-phenylalanyl-tRNA(Phe) ⇌ ATP + tRNA(Phe) + L-phenylalanine  (intracellular)
   Genes: BURPS1710b_1894 or BURPS1710b_1896 or MetaCyc_GBYB_1894_MONOMER or MetaCyc_GBYB_1896_MONOMER

13. L-Arginine:tRNA(Arg) ligase (AMP-forming) (MNXR48603_i), EC 6.1.1.19
   2 H(+) + diphosphate(3-) + AMP + Arg-tRNA(Arg) ⇌ ATP + L-argininium(1+) + tRNA(Arg)  (intracellular)
   Genes: BURPS1710b_0592 or MetaCyc_GBYB_592_MONOMER

14. L-Cysteine:tRNA(Cys) ligase (AMP-forming) (MNXR55176_i), EC 6.1.1.16
   H(+) + ATP + L-cysteine zwitterion + tRNA(Cys) ⇌ diphosphate(3-) + AMP + L-cysteinyl-tRNA(Cys)  (intracellular)
   Genes: BURPS1710b_2681 or MetaCyc_GBYB_2681_MONOMER

15. glycine:tRNA(Gly) ligase (AMP-forming) (MNXR48608_i), EC 6.1.1.14
   H(+) + diphosphate(3-) + AMP + glycyl-tRNA(Gly) ⇌ glycine + ATP + tRNA(Gly)  (intracellular)
   Genes: BURPS1710b_0881 or BURPS1710b_0882 or MetaCyc_GBYB_881_MONOMER or MetaCyc_GBYB_882_MONOMER

16. L-Serine:tRNA(Ser) ligase (AMP-forming) (MNXR48615_i), EC 6.1.1.11
   H(+) + diphosphate(3-) + AMP + L-seryl-tRNA(Ser) ⇌ ATP + L-serine + tRNA(Ser)  (intracellular)
   Genes: BURPS1710b_3072 or MetaCyc_GBYB_3072_MONOMER

17. L-Methionine:tRNAMet ligase (AMP-forming) (MNXR48613_i), EC 6.1.1.10
   H(+) + diphosphate(3-) + AMP + Met-tRNA(Met) ⇌ ATP + L-methionine zwitterion + tRNA(Met)  (intracellular)
   Genes: BURPS1710b_1211 or MetaCyc_GBYB_1211_MONOMER

18. L-Valine:tRNAVal ligase (AMP-forming) (MNXR50045_i), EC 6.1.1.9
   H(+) + diphosphate(3-) + AMP + L-valyl-tRNA(Val) ⇌ L-valine zwitterion + ATP + tRNA(Val)  (intracellular)
   Genes: BURPS1710b_1846 or MetaCyc_GBYB_1846_MONOMER

19. L-Alanine:tRNA(Ala) ligase (AMP-forming) (MNXR39686_i), EC 6.1.1.7
   H(+) + diphosphate(3-) + AMP + Ala-tRNA(Ala) ⇌ ATP + L-alanine zwitterion + tRNA(Ala)  (intracellular)
   Genes: BURPS1710b_1815 or BURPS1710b_A0336 or MetaCyc_GBYB_4134_MONOMER or MetaCyc_GBYB_1402_MONOMER or MetaCyc_GBYB_1815_MONOMER

20. L-Lysine:tRNALys ligase (AMP-forming) (MNXR55679_i), EC 6.1.1.6
   H(+) + ATP + L-lysinium(1+) + MNXM95609 ⇌ diphosphate(3-) + AMP + L-lysyl-tRNA(Lys)  (intracellular)
   Genes: BURPS1710b_2723 or MetaCyc_GBYB_2724_MONOMER

21. L-Leucine:tRNA(Leu) ligase (AMP-forming) (MNXR48611_i), EC 6.1.1.4
   H(+) + diphosphate(3-) + AMP + Leu-tRNA(Leu) ⇌ L-leucine zwitterion + ATP + tRNA(Leu)  (intracellular)
   Genes: BURPS1710b_3451 or BURPS1710b_A2411 or MetaCyc_GBYB_6209_MONOMER or MetaCyc_GBYB_3451_MONOMER

22. L-Threonine:tRNA(Thr) ligase (AMP-forming) (MNXR48616_i), EC 6.1.1.3
   H(+) + diphosphate(3-) + AMP + L-threonyl-tRNA(Thr) ⇌ L-threonine zwitterion + ATP + tRNA(Thr)  (intracellular)
   Genes: BURPS1710b_1890 or MetaCyc_GBYB_1890_MONOMER

23. L-Tryptophan -tRNA(Trp) ligase (AMP-forming) (MNXR48617_i), EC 6.1.1.2
   H(+) + diphosphate(3-) + AMP + L-tryptophyl-tRNA(Trp) ⇌ ATP + tRNA(Trp) + L-tryptophan zwitterion  (intracellular)
   Genes: BURPS1710b_2701 or BURPS1710b_A0956 or MetaCyc_GBYB_4754_MONOMER or MetaCyc_GBYB_2701_MONOMER

24. L-Tyrosine:tRNA(Tyr) ligase (AMP-forming) (MNXR39679_i), EC 6.1.1.1
   H(+) + diphosphate(3-) + AMP + L-tyrosyl-tRNA(Tyr) ⇌ ATP + L-tyrosine zwitterion + tRNA(Tyr)  (intracellular)
   Genes: BURPS1710b_3412 or MetaCyc_GBYB_3412_MONOMER

25. L-proline:tRNA(Pro) ligase (AMP-forming) (MNXR39691_i), EC 6.1.1.15
   H(+) + diphosphate(3-) + AMP + L-prolyl-tRNA(Pro) ⇌ L-proline + ATP + tRNA(Pro)  (intracellular)
   Genes: BURPS1710b_3518 or MetaCyc_GBYB_3836_MONOMER or MetaCyc_GBYB_4679_MONOMER or MetaCyc_GBYB_3518_MONOMER

26. L-Glutamate:tRNA(Gln) ligase (AMP-forming) (MNXR59509_i), EC 6.1.1.24
   H(+) + ATP + tRNA(Gln) + L-glutamate ⇌ diphosphate(3-) + AMP + L-glutamyl-tRNA(Glu)  (intracellular)
   Genes: MetaCyc_GBYB_2628_MONOMER

27. 10-Formyltetrahydrofolate:L-methionyl-tRNA N-formyltransferase (MNXR55425_i), EC 2.1.2.9
   (6S)-5,6,7,8-tetrahydrofolate + N-formylmethionyl-tRNA(fMet) ⇌ 10-formyltetrahydrofolate(2-) + Met-tRNA(Met)  (intracellular)
   Genes: BURPS1710b_0347 or BURPS1710b_2403